Naphthalene degradation in Escherichia coli O17:K52:H18 (strain UMN026 / ExPEC)
Subsystem of Path2Models BMID000000141933, a genome-scale metabolic model of Escherichia coli O17:K52:H18 (strain UMN026 / ExPEC). It holds 2 reactions and 4 genes.
The model assigns no subsystems; reactions are grouped by the KEGG pathway of their KEGG reaction, so a group may be only a fragment of its pathway. Arrows are two-way because the pipeline did not curate directions.

1. 1-hydroxymethylnaphthalene:NAD+ oxidoreductase (MNXR16994_i), EC 1.1.1.1
   H(+) + NADH(2-) + 1-naphthaldehyde <-> (1-naphthyl)methanol + NAD(+)  (intracellular)
   Genes: ECUMN_0399 or ECUMN_1538 or ECUMN_1733 or ECUMN_4104
   KEGG R06917

2. (2-naphthyl)methanol:NAD+ oxidoreductase (MNXR12173_i), EC 1.1.1.1, 1.1.1.90
   H(+) + NADH(2-) + 2-naphthaldehyde <-> (2-naphthyl)methanol + NAD(+)  (intracellular)
   Genes: ECUMN_0399 or ECUMN_1538 or ECUMN_1733 or ECUMN_4104
   KEGG R06927

Genes: ECUMN_0399, ECUMN_1538, ECUMN_1733, ECUMN_4104